A KEGG organism pathway
Organism: Prevotella scopos (Prokaryotes > Bacteria > Bacteroidota > Prevotella)
The steps and any description are KEGG's general ones. This genome's genes are matched to them by orthology.
Only part of this genome's gene assignments is listed here.

## Reaction sequence 1
Step 1: L-Aspartate => Iminoaspartate. L-Aspartate + Oxygen <=> Iminoaspartate + Hydrogen peroxide (R00481, EC 1.4.3.16). Catalysed by L-aspartate oxidase: nadB (J4856_01825).
Step 2: Iminoaspartate => Quinolinate. Quinolinate + 2 H2O + Orthophosphate <=> Iminoaspartate + Glycerone phosphate (R04292, EC 2.5.1.72). Catalysed by quinolinate synthase: nadA (J4856_01830).
Step 3: Quinolinate => Nicotinate D-ribonucleotide. Nicotinate D-ribonucleotide + Diphosphate + CO2 <=> Quinolinate + 5-Phospho-alpha-D-ribose 1-diphosphate (R03348, EC 2.4.2.19). Catalysed by nicotinate-nucleotide pyrophosphorylase (carboxylating): nadC (J4856_01835).
Step 4: Nicotinate D-ribonucleotide => Deamino-NAD+. ATP + Nicotinate D-ribonucleotide <=> Diphosphate + Deamino-NAD+ (R03005, EC 2.7.7.18). Catalysed by nicotinate-nucleotide adenylyltransferase: J4856_06515.
Step 5: Deamino-NAD+ => NAD+. ATP + Deamino-NAD+ + L-Glutamine + H2O <=> AMP + Diphosphate + NAD+ + L-Glutamate (R00257, EC 6.3.5.1). Catalysed by NAD+ synthase (glutamine-hydrolysing): J4856_02470.

## Reaction sequence 2
Step 1: Pantothenate => D-4'-Phosphopantothenate. ATP + Pantothenate <=> ADP + D-4'-Phosphopantothenate (R03018, EC 2.7.1.33). Catalysed by type II pantothenate kinase: coaW (J4856_02320).
Step 2: D-4'-Phosphopantothenate => (R)-4'-Phosphopantothenoyl-L-cysteine. CTP + D-4'-Phosphopantothenate + L-Cysteine <=> CMP + Diphosphate + (R)-4'-Phosphopantothenoyl-L-cysteine (R04231, EC 6.3.2.5). Catalysed by phosphopantothenoylcysteine decarboxylase / phosphopantothenate---cysteine ligase: coaBC (J4856_08710).
Step 3: (R)-4'-Phosphopantothenoyl-L-cysteine => Pantetheine 4'-phosphate. (R)-4'-Phosphopantothenoyl-L-cysteine <=> Pantetheine 4'-phosphate + CO2 (R03269, EC 4.1.1.36). Catalysed by phosphopantothenoylcysteine decarboxylase / phosphopantothenate---cysteine ligase: coaBC.
Step 4: Pantetheine 4'-phosphate => Dephospho-CoA. ATP + Pantetheine 4'-phosphate <=> Diphosphate + Dephospho-CoA (R03035, EC 2.7.7.3). Catalysed by pantetheine-phosphate adenylyltransferase: coaD (J4856_05715).
Step 5: Dephospho-CoA => CoA. ATP + Dephospho-CoA <=> ADP + CoA (R00130, EC 2.7.1.24). Catalysed by dephospho-CoA kinase: coaE (J4856_10230).

## Reaction sequence 3 (genes listed for only part of it)
Step 1: Glycine + NAD+ => ADP-5-ethyl-4-methylthiazole-2-carboxylate. NAD+ + Glycine + Hydrogen sulfide <=> Nicotinamide + ADP-5-ethyl-4-methylthiazole-2-carboxylate + 3 H2O (R12026, EC 2.4.2.59). Catalysed by sulfide-dependent adenosine diphosphate thiazole synthase: J4856_09105.
Step 2: ADP-5-ethyl-4-methylthiazole-2-carboxylate => 2-(2-Carboxy-4-methylthiazol-5-yl)ethyl phosphate. Reaction R10711.
Step 3: New starting compound: Aminoimidazole ribotide => 4-Amino-2-methyl-5-(phosphooxymethyl)pyrimidine. Aminoimidazole ribotide + S-Adenosyl-L-methionine <=> 4-Amino-2-methyl-5-(phosphooxymethyl)pyrimidine + 5'-Deoxyadenosine + L-Methionine + Formate + CO (R03472, EC 4.1.99.17). Catalysed by phosphomethylpyrimidine synthase: thiC (J4856_09110).
Step 4: 4-Amino-2-methyl-5-(phosphooxymethyl)pyrimidine => 4-Amino-5-hydroxymethyl-2-methylpyrimidine diphosphate. ATP + 4-Amino-2-methyl-5-(phosphooxymethyl)pyrimidine <=> ADP + 4-Amino-5-hydroxymethyl-2-methylpyrimidine diphosphate (R04509, EC 2.7.4.7). Catalysed by hydroxymethylpyrimidine/phosphomethylpyrimidine kinase: thiD (J4856_09120), J4856_11815.
Step 5: 4-Amino-5-hydroxymethyl-2-methylpyrimidine diphosphate + 2-(2-Carboxy-4-methylthiazol-5-yl)ethyl phosphate => Thiamin monophosphate. 4-Amino-5-hydroxymethyl-2-methylpyrimidine diphosphate + 2-(2-Carboxy-4-methylthiazol-5-yl)ethyl phosphate <=> Thiamin monophosphate + Diphosphate + CO2 (R10712, EC 2.5.1.3). Catalysed by thiamine-phosphate pyrophosphorylase: J4856_02750, J4856_09100, J4856_09115.
Step 6: Thiamin monophosphate => Thiamin diphosphate. ATP + Thiamin monophosphate <=> ADP + Thiamin diphosphate (R00617, EC 2.7.4.16). Catalysed by thiamine-monophosphate kinase: J4856_09300.

## Reaction sequence 4
Step 1: Tetrahydrofolate => 5,10-Methylenetetrahydrofolate. 5,10-Methylenetetrahydrofolate + Glycine + H2O <=> Tetrahydrofolate + L-Serine (R00945, EC 2.1.2.1). Catalysed by glycine hydroxymethyltransferase: J4856_08925.
Step 2: 5,10-Methylenetetrahydrofolate <=> 5,10-Methenyltetrahydrofolate. 5,10-Methylenetetrahydrofolate + NADP+ <=> 5,10-Methenyltetrahydrofolate + NADPH (R01220, EC 1.5.1.5). Catalysed by methylenetetrahydrofolate dehydrogenase (NADP+) / methenyltetrahydrofolate cyclohydrolase: folD (J4856_09910).
Step 3: 5,10-Methenyltetrahydrofolate <=> 10-Formyltetrahydrofolate. 5,10-Methenyltetrahydrofolate + H2O <=> 10-Formyltetrahydrofolate + H+ (R01655, EC 3.5.4.9). Catalysed by methylenetetrahydrofolate dehydrogenase (NADP+) / methenyltetrahydrofolate cyclohydrolase: folD.
Step 4: 10-Formyltetrahydrofolate => Tetrahydrofolate. Tetrahydrofolate + Formate + ATP <=> ADP + Orthophosphate + 10-Formyltetrahydrofolate (R00943, EC 6.3.4.3). Catalysed by formate--tetrahydrofolate ligase: J4856_02265.

## Reaction sequence 5 (genes listed for only part of it)
Step 1: GTP => 2,5-Diamino-6-(5-phospho-D-ribosylamino)pyrimidin-4(3H)-one. GTP + 4 H2O <=> Formate + 2,5-Diamino-6-(5-phospho-D-ribosylamino)pyrimidin-4(3H)-one + 2 Orthophosphate (R00425, EC 3.5.4.25). Catalysed by 3,4-dihydroxy 2-butanone 4-phosphate synthase / GTP cyclohydrolase II: J4856_07300.
Step 2: 2,5-Diamino-6-(5-phospho-D-ribosylamino)pyrimidin-4(3H)-one => 5-Amino-6-(5'-phosphoribosylamino)uracil. 2,5-Diamino-6-(5-phospho-D-ribosylamino)pyrimidin-4(3H)-one + H2O <=> 5-Amino-6-(5'-phosphoribosylamino)uracil + Ammonia (R03459, EC 3.5.4.26). Catalysed by diaminohydroxyphosphoribosylaminopyrimidine deaminase / 5-amino-6-(5-phosphoribosylamino)uracil reductase: ribD (J4856_11975).
Step 3: 5-Amino-6-(5'-phosphoribosylamino)uracil => 5-Amino-6-(5'-phospho-D-ribitylamino)uracil. 5-Amino-6-(5'-phospho-D-ribitylamino)uracil + NADP+ <=> 5-Amino-6-(5'-phosphoribosylamino)uracil + NADPH + H+ (R03458, EC 1.1.1.193). Catalysed by diaminohydroxyphosphoribosylaminopyrimidine deaminase / 5-amino-6-(5-phosphoribosylamino)uracil reductase: ribD.
Step 4: 5-Amino-6-(5'-phospho-D-ribitylamino)uracil => 5-Amino-6-(1-D-ribitylamino)uracil. Reaction R07280.
Step 5: New starting compound: D-Ribulose 5-phosphate => L-3,4-Dihydroxybutan-2-one 4-phosphate. D-Ribulose 5-phosphate <=> L-3,4-Dihydroxybutan-2-one 4-phosphate + Formate (R07281, EC 4.1.99.12). Catalysed by 3,4-dihydroxy 2-butanone 4-phosphate synthase / GTP cyclohydrolase II: J4856_07300.
Step 6: 5-Amino-6-(1-D-ribitylamino)uracil + L-3,4-Dihydroxybutan-2-one 4-phosphate => 6,7-Dimethyl-8-(D-ribityl)lumazine. 5-Amino-6-(1-D-ribitylamino)uracil + L-3,4-Dihydroxybutan-2-one 4-phosphate <=> 6,7-Dimethyl-8-(D-ribityl)lumazine + 2 H2O + Orthophosphate (R04457, EC 2.5.1.78). Catalysed by 6,7-dimethyl-8-ribityllumazine synthase: J4856_01360.
Step 7: 6,7-Dimethyl-8-(D-ribityl)lumazine => Riboflavin. 2 6,7-Dimethyl-8-(D-ribityl)lumazine <=> Riboflavin + 5-Amino-6-(1-D-ribitylamino)uracil (R00066, EC 2.5.1.9). Catalysed by riboflavin synthase: J4856_01715.
Step 8: Riboflavin => FMN. ATP + Riboflavin <=> ADP + FMN (R00549, EC 2.7.1.26). Catalysed by riboflavin kinase / FMN adenylyltransferase: J4856_10660.
Step 9: FMN => FAD. ATP + FMN <=> Diphosphate + FAD (R00161, EC 2.7.7.2). Catalysed by riboflavin kinase / FMN adenylyltransferase: J4856_10660.

## Reaction sequence 6 (genes listed for only part of it)
Step 1: GTP => 2,5-Diamino-6-(5-phospho-D-ribosylamino)pyrimidin-4(3H)-one. Reaction R00425 (J4856_07300), as in step 1 of reaction sequence 5.
Step 2: 2,5-Diamino-6-(5-phospho-D-ribosylamino)pyrimidin-4(3H)-one => Dihydroneopterin phosphate. Reaction R11072.
Step 3: Dihydroneopterin phosphate => 7,8-Dihydroneopterin. Reaction R04621.
Step 4: 7,8-Dihydroneopterin => 6-(Hydroxymethyl)-7,8-dihydropterin. 7,8-Dihydroneopterin <=> Glycolaldehyde + 6-(Hydroxymethyl)-7,8-dihydropterin (R03504, EC 4.1.2.25). Catalysed by 7,8-dihydroneopterin aldolase/epimerase/oxygenase: folB (J4856_04765).
Step 5: 6-(Hydroxymethyl)-7,8-dihydropterin => 6-Hydroxymethyl-7,8-dihydropterin diphosphate. ATP + 6-(Hydroxymethyl)-7,8-dihydropterin <=> AMP + 6-Hydroxymethyl-7,8-dihydropterin diphosphate (R03503, EC 2.7.6.3). Catalysed by 2-amino-4-hydroxy-6-hydroxymethyldihydropteridine diphosphokinase: folK (J4856_07725).
Step 6: From the product of step 4: 6-(Hydroxymethyl)-7,8-dihydropterin => Dihydropteroate. 6-(Hydroxymethyl)-7,8-dihydropterin + 4-Aminobenzoate <=> Dihydropteroate + H2O (R03066, EC 2.5.1.15). Catalysed by dihydropteroate synthase: folP (J4856_11415).
Step 7: From the product of step 5: 6-Hydroxymethyl-7,8-dihydropterin diphosphate => Dihydropteroate. 6-Hydroxymethyl-7,8-dihydropterin diphosphate + 4-Aminobenzoate <=> Diphosphate + Dihydropteroate (R03067, EC 2.5.1.15). Catalysed by dihydropteroate synthase: folP.
Step 8: Dihydropteroate => Dihydrofolate. ATP + Dihydropteroate + L-Glutamate <=> ADP + Orthophosphate + Dihydrofolate (R02237, EC 6.3.2.12, 6.3.2.17). Catalysed by dihydrofolate synthase / folylpolyglutamate synthase: J4856_03930.
Step 9: Dihydrofolate <=> Tetrahydrofolate. Tetrahydrofolate + NAD+ <=> Dihydrofolate + NADH + H+ (R00936, EC 1.5.1.3). Catalysed by dihydrofolate reductase: J4856_02385. Alternatively: Tetrahydrofolate + NADP+ <=> Dihydrofolate + NADPH + H+ (R00939, EC 1.5.1.3). Catalysed by dihydrofolate reductase: J4856_02385.

## Reaction sequence 7
Step 1: L-Glutamine => Carbamoyl phosphate. 2 ATP + L-Glutamine + HCO3- + H2O <=> 2 ADP + Orthophosphate + L-Glutamate + Carbamoyl phosphate (R00575, EC 6.3.5.5). Catalysed by carbamoyl-phosphate synthase large subunit: carB (J4856_09480); carbamoyl-phosphate synthase small subunit: carA (J4856_09485).
Step 2: Carbamoyl phosphate => N-Carbamoyl-L-aspartate. Carbamoyl phosphate + L-Aspartate <=> Orthophosphate + N-Carbamoyl-L-aspartate (R01397, EC 2.1.3.2). Catalysed by aspartate carbamoyltransferase catalytic subunit: pyrB (J4856_02595).
Step 3: N-Carbamoyl-L-aspartate => (S)-Dihydroorotate. (S)-Dihydroorotate + H2O <=> N-Carbamoyl-L-aspartate (R01993, EC 3.5.2.3). Catalysed by dihydroorotase: J4856_10090.
Step 4: (S)-Dihydroorotate => Orotate. (S)-Dihydroorotate + NAD+ <=> Orotate + H+ + NADH (R01869, EC 1.3.1.14). Catalysed by dihydroorotate dehydrogenase (NAD+) catalytic subunit: J4856_09935.
Step 5: Orotate + 5-Phospho-alpha-D-ribose 1-diphosphate => Orotidine 5'-phosphate. Orotidine 5'-phosphate + Diphosphate <=> Orotate + 5-Phospho-alpha-D-ribose 1-diphosphate (R01870, EC 2.4.2.10). Catalysed by orotate phosphoribosyltransferase: J4856_11925.
Step 6: Orotidine 5'-phosphate => UMP. Orotidine 5'-phosphate <=> UMP + CO2 (R00965, EC 4.1.1.23). Catalysed by orotidine-5'-phosphate decarboxylase: pyrF (J4856_02005).

## Reaction sequence 8 (genes listed for only part of it)
Step 1: Malonyl-[acyl-carrier protein] => Malonyl-[acp] methyl ester. Reaction R09543.
Step 2: Malonyl-[acp] methyl ester => 3-Ketoglutaryl-[acp] methyl ester. Malonyl-[acp] methyl ester + Malonyl-[acyl-carrier protein] <=> 3-Ketoglutaryl-[acp] methyl ester + CO2 + Acyl-carrier protein (R10115, EC 2.3.1.179). Catalysed by 3-oxoacyl-[acyl-carrier-protein] synthase II: fabF (J4856_12730).
Step 3: 3-Ketoglutaryl-[acp] methyl ester => 3-Hydroxyglutaryl-[acp] methyl ester. 3-Ketoglutaryl-[acp] methyl ester + NADPH + H+ <=> 3-Hydroxyglutaryl-[acp] methyl ester + NADP+ (R10116, EC 1.1.1.100). Catalysed by 3-oxoacyl-[acyl-carrier protein] reductase: fabG (J4856_02055).
Step 4: 3-Hydroxyglutaryl-[acp] methyl ester => Enoylglutaryl-[acp] methyl ester. Reaction R10117.
Step 5: Enoylglutaryl-[acp] methyl ester => Glutaryl-[acp] methyl ester. Enoylglutaryl-[acp] methyl ester + NADPH + H+ <=> Glutaryl-[acp] methyl ester + NADP+ (R10118, EC 1.3.1.10). Catalysed by enoyl-[acyl-carrier protein] reductase I: J4856_11665.
Step 6: Glutaryl-[acp] methyl ester => 3-Ketopimeloyl-[acp] methyl ester. Glutaryl-[acp] methyl ester + Malonyl-[acyl-carrier protein] <=> 3-Ketopimeloyl-[acp] methyl ester + CO2 + Acyl-carrier protein (R10119, EC 2.3.1.179). Catalysed by 3-oxoacyl-[acyl-carrier-protein] synthase II: fabF.
Step 7: 3-Ketopimeloyl-[acp] methyl ester => 3-Hydroxypimeloyl-[acp] methyl ester. 3-Ketopimeloyl-[acp] methyl ester + NADPH + H+ <=> 3-Hydroxypimeloyl-[acp] methyl ester + NADP+ (R10120, EC 1.1.1.100). Catalysed by 3-oxoacyl-[acyl-carrier protein] reductase: fabG.
Step 8: 3-Hydroxypimeloyl-[acp] methyl ester => Enoylpimeloyl-[acp] methyl ester. Reaction R10121.
Step 9: Enoylpimeloyl-[acp] methyl ester => Pimeloyl-[acyl-carrier protein] methyl ester. Enoylpimeloyl-[acp] methyl ester + NADPH + H+ <=> Pimeloyl-[acyl-carrier protein] methyl ester + NADP+ (R10122, EC 1.3.1.10). Catalysed by enoyl-[acyl-carrier protein] reductase I: J4856_11665.
Step 10: Pimeloyl-[acyl-carrier protein] methyl ester => Pimeloyl-[acyl-carrier protein]. Reaction R09725.

## Reaction sequence 9 (genes listed for only part of it)
Step 1: Chorismate <=> Isochorismate. Reaction R01717.
Step 2: Isochorismate => 2-Succinyl-5-enolpyruvyl-6-hydroxy-3-cyclohexene-1-carboxylate. Isochorismate + 2-Oxoglutarate <=> 2-Succinyl-5-enolpyruvyl-6-hydroxy-3-cyclohexene-1-carboxylate + CO2 (R08165, EC 2.2.1.9). Catalysed by 2-succinyl-5-enolpyruvyl-6-hydroxy-3-cyclohexene-1-carboxylate synthase: menD (J4856_10335).
Step 3: 2-Succinyl-5-enolpyruvyl-6-hydroxy-3-cyclohexene-1-carboxylate => (1R,6R)-6-Hydroxy-2-succinylcyclohexa-2,4-diene-1-carboxylate. Reaction R08166.
Step 4: (1R,6R)-6-Hydroxy-2-succinylcyclohexa-2,4-diene-1-carboxylate => 2-Succinylbenzoate. Reaction R04031.
Step 5: 2-Succinylbenzoate => 2-Succinylbenzoyl-CoA. ATP + 2-Succinylbenzoate + CoA <=> AMP + Diphosphate + 2-Succinylbenzoyl-CoA (R04030, EC 6.2.1.26). Catalysed by o-succinylbenzoate---CoA ligase: J4856_10355.
Step 6: 2-Succinylbenzoyl-CoA => 1,4-Dihydroxy-2-naphthoyl-CoA. 2-Succinylbenzoyl-CoA <=> 1,4-Dihydroxy-2-naphthoyl-CoA + H2O (R07263, EC 4.1.3.36). Catalysed by naphthoate synthase: menB (J4856_10340).
Step 7: 1,4-Dihydroxy-2-naphthoyl-CoA => 1,4-Dihydroxy-2-naphthoate. Reaction R07262.
Step 8: 1,4-Dihydroxy-2-naphthoate + all-trans-Polyprenyl diphosphate => Demethylmenaquinol. all-trans-Polyprenyl diphosphate + 1,4-Dihydroxy-2-naphthoate <=> Demethylmenaquinol + Diphosphate + CO2 (R10757, EC 2.5.1.74). Catalysed by 1,4-dihydroxy-2-naphthoate polyprenyltransferase: menA (J4856_00865).
Step 9: Demethylmenaquinol => Menaquinol. Demethylmenaquinol + S-Adenosyl-L-methionine <=> Menaquinol + S-Adenosyl-L-homocysteine (R09736, EC 2.1.1.163). Catalysed by demethylmenaquinone methyltransferase / 2-methoxy-6-polyprenyl-1,4-benzoquinol methylase: ubiE (J4856_02185).

## Reaction sequence 10 (genes listed for only part of it)
Step 1: L-Valine <=> 3-Methyl-2-oxobutanoic acid. L-Valine + 2-Oxoglutarate <=> 3-Methyl-2-oxobutanoic acid + L-Glutamate (R01214, EC 2.6.1.42). Catalysed by branched-chain amino acid aminotransferase: J4856_08920.
Step 2: 3-Methyl-2-oxobutanoic acid => 2-Dehydropantoate. 5,10-Methylenetetrahydrofolate + 3-Methyl-2-oxobutanoic acid + H2O <=> Tetrahydrofolate + 2-Dehydropantoate (R01226, EC 2.1.2.11). Catalysed by 3-methyl-2-oxobutanoate hydroxymethyltransferase: panB (J4856_02550).
Step 3: 2-Dehydropantoate => (R)-Pantoate. Reaction R02472.
Step 4: New starting compound: L-Aspartate => beta-Alanine. L-Aspartate <=> beta-Alanine + CO2 (R00489, EC 4.1.1.11). Catalysed by aspartate 1-decarboxylase: J4856_01880.
Step 5: (R)-Pantoate + beta-Alanine => Pantothenate. ATP + (R)-Pantoate + beta-Alanine <=> AMP + Diphosphate + Pantothenate (R02473, EC 6.3.2.1). Catalysed by pantoate--beta-alanine ligase: J4856_01875.

## Reaction sequence 11 (genes listed for only part of it)
Step 1: IMP => N6-(1,2-Dicarboxyethyl)-AMP. GTP + IMP + L-Aspartate <=> GDP + Orthophosphate + N6-(1,2-Dicarboxyethyl)-AMP (R01135, EC 6.3.4.4). Catalysed by adenylosuccinate synthase: J4856_08860.
Step 2: N6-(1,2-Dicarboxyethyl)-AMP => AMP. N6-(1,2-Dicarboxyethyl)-AMP <=> Fumarate + AMP (R01083, EC 4.3.2.2). Catalysed by adenylosuccinate lyase: purB (J4856_11155).
Step 3: AMP => ADP. ATP + AMP <=> 2 ADP (R00127, EC 2.7.4.3). Catalysed by adenylate kinase: J4856_07190.
Step 4: ADP => ATP. Reaction R00331.

## Reaction sequence 12 (genes listed for only part of it)
Step 1: UMP <=> UDP. ATP + UMP <=> ADP + UDP (R00158, EC 2.7.4.22). Catalysed by uridylate kinase: J4856_07465.
Step 2: UDP <=> UTP. Reaction R00156.
Step 3: UTP => CTP. ATP + UTP + Ammonia <=> ADP + Orthophosphate + CTP (R00571, EC 6.3.4.2). Catalysed by CTP synthase: J4856_01025. Alternatively: ATP + UTP + L-Glutamine + H2O <=> ADP + Orthophosphate + CTP + L-Glutamate (R00573, EC 6.3.4.2). Catalysed by CTP synthase: J4856_01025.
Step 4: CTP <=> CDP. Reaction R00570.

## Further reactions
L-Glutamate => L-Glutamyl-tRNA(Glu). tRNA(Glu) + L-Glutamate + ATP <=> L-Glutamyl-tRNA(Glu) + Diphosphate + AMP (R05578, EC 6.1.1.17). Catalysed by glutamyl-tRNA synthetase: J4856_06680.
Hydroxymethylbilane => Uroporphyrinogen III. Hydroxymethylbilane <=> Uroporphyrinogen III + H2O (R03165, EC 4.2.1.75). Catalysed by uroporphyrinogen-III synthase: J4856_12155.
Coproporphyrinogen III => Protoporphyrinogen IX. Coproporphyrinogen III + 2 S-Adenosyl-L-methionine <=> Protoporphyrinogen IX + 2 CO2 + 2 L-Methionine + 2 5'-Deoxyadenosine (R06895, EC 1.3.98.3). Catalysed by oxygen-independent coproporphyrinogen III oxidase: hemN (J4856_06285).
Protoporphyrinogen IX => Protoporphyrin. Protoporphyrinogen IX + 3 Oxygen <=> Protoporphyrin + 3 Hydrogen peroxide (R03222, EC 1.3.3.4). Catalysed by protoporphyrinogen/coproporphyrinogen III oxidase: hemG (J4856_06290).
2-Methoxy-6-all-trans-polyprenyl-1,4-benzoquinol => 5-Methoxy-2-methyl-3-(all-trans-polyprenyl)benzene-1,4-diol. S-Adenosyl-L-methionine + 2-Methoxy-6-all-trans-polyprenyl-1,4-benzoquinol <=> S-Adenosyl-L-homocysteine + 5-Methoxy-2-methyl-3-(all-trans-polyprenyl)benzene-1,4-diol (R09737, EC 2.1.1.201). Catalysed by demethylmenaquinone methyltransferase / 2-methoxy-6-polyprenyl-1,4-benzoquinol methylase: ubiE.
Cob(II)yrinate a,c diamide => Adenosyl cobyrinate a,c diamide. 2 ATP + 2 Cob(II)yrinate a,c diamide + [Reduced NADPH---hemoprotein reductase] <=> 2 Triphosphate + 2 Adenosyl cobyrinate a,c diamide + [Oxidized NADPH---hemoprotein reductase] (R12184, EC 2.5.1.17). Catalysed by cob(I)alamin adenosyltransferase: J4856_06620.
Coproporphyrinogen III => Coproporphyrin III. Coproporphyrinogen III + 3 Oxygen <=> Coproporphyrin III + 3 Hydrogen peroxide (R04178, EC 1.3.3.15). Catalysed by protoporphyrinogen/coproporphyrinogen III oxidase: hemG.
D-Fructose 6-phosphate => D-Mannose 6-phosphate. D-Mannose 6-phosphate <=> D-Fructose 6-phosphate (R00772, EC 5.3.1.8). Catalysed by mannose-6-phosphate isomerase: J4856_07410.
UDP-glucose => UDP-glucuronate. UDP-glucose + H2O + 2 NAD+ <=> UDP-glucuronate + 2 NADH + 2 H+ (R00286, EC 1.1.1.22). Catalysed by UDPglucose 6-dehydrogenase: J4856_07945.
2-Oxo-3-hydroxy-4-phosphobutanoate <=> O-Phospho-4-hydroxy-L-threonine. O-Phospho-4-hydroxy-L-threonine + 2-Oxoglutarate <=> 2-Oxo-3-hydroxy-4-phosphobutanoate + L-Glutamate (R05085, EC 2.6.1.52). Catalysed by phosphoserine aminotransferase: serC (J4856_02420).
Thiamine => Thiamin diphosphate. ATP + Thiamine <=> AMP + Thiamin diphosphate (R00619, EC 2.7.6.2). Catalysed by thiamine pyrophosphokinase: J4856_00285.
Pimeloyl-[acyl-carrier protein] => 8-Amino-7-oxononanoate. Pimeloyl-[acyl-carrier protein] + L-Alanine <=> 8-Amino-7-oxononanoate + Acyl-carrier protein + CO2 (R10124, EC 2.3.1.47). Catalysed by 8-amino-7-oxononanoate synthase: J4856_08220.
Pimeloyl-CoA => 8-Amino-7-oxononanoate. Pimeloyl-CoA + L-Alanine <=> 8-Amino-7-oxononanoate + CoA + CO2 (R03210, EC 2.3.1.47). Catalysed by 8-amino-7-oxononanoate synthase: J4856_08220.
D-Ribose 5-phosphate + D-Glyceraldehyde 3-phosphate + L-Glutamine => Pyridoxal phosphate. D-Ribose 5-phosphate + D-Glyceraldehyde 3-phosphate + L-Glutamine <=> Pyridoxal phosphate + L-Glutamate + 3 H2O + Orthophosphate (R10089, EC 4.3.3.6). Catalysed by pyridoxal 5'-phosphate synthase pdxS subunit: pdxS (J4856_11810); pyridoxal 5'-phosphate synthase pdxT subunit: pdxT (J4856_11805).
Chorismate => 4-Amino-4-deoxychorismate. Chorismate + L-Glutamine <=> 4-Amino-4-deoxychorismate + L-Glutamate (R01716, EC 2.6.1.85). Catalysed by para-aminobenzoate synthetase component I: J4856_12830.
4-Amino-4-deoxychorismate => 4-Aminobenzoate. 4-Amino-4-deoxychorismate <=> 4-Aminobenzoate + Pyruvate (R05553, EC 4.1.3.38). Catalysed by 4-amino-4-deoxychorismate lyase: J4856_12825.
GTP => 7,8-Dihydroneopterin 3'-triphosphate. GTP + H2O <=> 7,8-Dihydroneopterin 3'-triphosphate + Formate (R00424, EC 3.5.4.16). Catalysed by GTP cyclohydrolase IA: folE (J4856_07650).
4-Methyl-5-(2-phosphooxyethyl)thiazole + 4-Amino-5-hydroxymethyl-2-methylpyrimidine diphosphate => Thiamin monophosphate. 4-Amino-5-hydroxymethyl-2-methylpyrimidine diphosphate + 4-Methyl-5-(2-phosphooxyethyl)thiazole <=> Diphosphate + Thiamin monophosphate (R03223, EC 2.5.1.3). Catalysed by thiamine-phosphate pyrophosphorylase: J4856_02750, J4856_09100, J4856_09115.
NAD+ => NADP+. ATP + NAD+ <=> ADP + NADP+ (R00104, EC 2.7.1.23). Catalysed by NAD+ kinase: J4856_06010.
Dihydrofolate <=> Folate. Dihydrofolate + NAD+ <=> Folate + NADH + H+ (R02235, EC 1.5.1.3). Catalysed by dihydrofolate reductase: J4856_02385.
Folate => Tetrahydrofolate. Tetrahydrofolate + 2 NAD+ <=> Folate + 2 NADH + 2 H+ (R00937, EC 1.5.1.3). Catalysed by dihydrofolate reductase: J4856_02385.
Tetrahydrofolate <=> THF-L-glutamate. ATP + Tetrahydrofolate + L-Glutamate <=> ADP + Orthophosphate + THF-L-glutamate (R00942, EC 6.3.2.17). Catalysed by dihydrofolate synthase / folylpolyglutamate synthase: J4856_03930.
Folate => Tetrahydrofolate. Tetrahydrofolate + 2 NADP+ <=> Folate + 2 NADPH + 2 H+ (R00940, EC 1.5.1.3). Catalysed by dihydrofolate reductase: J4856_02385.
Dihydrofolate <=> Folate. Dihydrofolate + NADP+ <=> Folate + NADPH + H+ (R02236, EC 1.5.1.3). Catalysed by dihydrofolate reductase: J4856_02385.
4-Amino-5-hydroxymethyl-2-methylpyrimidine => 4-Amino-2-methyl-5-(phosphooxymethyl)pyrimidine. ATP + 4-Amino-5-hydroxymethyl-2-methylpyrimidine <=> ADP + 4-Amino-2-methyl-5-(phosphooxymethyl)pyrimidine (R03471, EC 2.7.1.49). Catalysed by hydroxymethylpyrimidine/phosphomethylpyrimidine kinase: thiD, J4856_11815.
Enzyme N6-(dihydrolipoyl)lysine <=> Enzyme N6-(lipoyl)lysine. Enzyme N6-(dihydrolipoyl)lysine + NAD+ <=> Enzyme N6-(lipoyl)lysine + NADH + H+ (R07618, EC 1.8.1.4). Catalysed by dihydrolipoyl dehydrogenase: lpdA (J4856_01720).
Pyridoxal <=> Pyridoxal phosphate. ATP + Pyridoxal <=> ADP + Pyridoxal phosphate (R00174, EC 2.7.1.35). Catalysed by pyridoxine kinase: J4856_12080.
L-Methionine => S-Adenosyl-L-methionine. Orthophosphate + Diphosphate + S-Adenosyl-L-methionine <=> ATP + L-Methionine + H2O (R00177, EC 2.5.1.6). Catalysed by S-adenosylmethionine synthetase: metK (J4856_12165).
Nicotinamide => Nicotinate. Nicotinamide + H2O <=> Nicotinate + Ammonia (R01268, EC 3.5.1.19). Catalysed by nicotinamidase/pyrazinamidase: J4856_07910.
Nicotinate => Nicotinate D-ribonucleotide. Nicotinate D-ribonucleotide + Diphosphate + ADP + Orthophosphate <=> Nicotinate + 5-Phospho-alpha-D-ribose 1-diphosphate + ATP + H2O + H+ (R01724, EC 6.3.4.21). Catalysed by nicotinate phosphoribosyltransferase: pncB (J4856_08895).
Cob(I)alamin => Cobamide coenzyme. ATP + Cob(I)alamin <=> Triphosphate + Cobamide coenzyme (R01492, EC 2.5.1.17). Catalysed by cob(I)alamin adenosyltransferase: J4856_06620.
Pyridoxine <=> Pyridoxine phosphate. ATP + Pyridoxine <=> ADP + Pyridoxine phosphate (R01909, EC 2.7.1.35). Catalysed by pyridoxine kinase: J4856_12080.
7,8-Dihydrobiopterin => Tetrahydrobiopterin. Tetrahydrobiopterin + NADP+ <=> 7,8-Dihydrobiopterin + NADPH + H+ (R11765, EC 1.5.1.3). Catalysed by dihydrofolate reductase: J4856_02385.
THF-polyglutamate <=> THF-polyglutamate. ATP + THF-polyglutamate(n) + L-Glutamate <=> ADP + Orthophosphate + THF-polyglutamate(n+1) (R04241, EC 6.3.2.17). Catalysed by dihydrofolate synthase / folylpolyglutamate synthase: J4856_03930.

The pathway described above: Biosynthesis of cofactors - Prevotella scopos
KEGG pathway pscj01240
Class: Pathway map

## Modules complete in this genome
C1-unit interconversion, prokaryotes (M00140)
NAD biosynthesis, aspartate => quinolinate => NAD (M00115)
Coenzyme A biosynthesis, pantothenate => CoA (M00120)
Pyridoxal phosphate biosynthesis, R5P + glyceraldehyde-3P + glutamine => pyridoxal-P (M00916)
Thiamine biosynthesis, archaea, AIR (+ NAD+) => TMP/TPP (M00896)
